One subsystem of Model Exported from COBRA Toolbox (emilpaulitz/PCM), a genome-scale metabolic model of an organism or community that the file does not name: 3 reactions and 5 genes.

1. ATP:dAMP phosphotransferase, EC 2.7.4.3
   Adenosine 5-triphosphate + dAMP <-> Adenosine 5-diphosphate + dADP  (chloroplast)
   Genes: LOC107770764 or LOC107778794

2. ATP:dADP phosphotransferase, EC 2.7.4.6
   Adenosine 5-triphosphate + dADP -> Adenosine 5-diphosphate + dATP  (chloroplast)
   Genes: LOC107825581 or LOC107829496 or lcl_NW_015908343.1_prot_XP_016458444.1_52072

3. ATP:dGDP phosphotransferase, EC 2.7.4.6
   Adenosine 5-triphosphate + H+, proton + dGDP -> Adenosine 5-diphosphate + dGTP  (chloroplast)
   Genes: LOC107825581 or LOC107829496 or lcl_NW_015908343.1_prot_XP_016458444.1_52072

Subsystem: MetaCyc:purine deoxyribonucleosides salvage